One subsystem of 1018_or_mb1_mdr_rdr_dp_mb2_lib_bz_fix (JorgeAEP/JorgeEspejel_MasterThesis), a genome-scale metabolic model of an organism or community that the file does not name: 4 reactions and 13 genes.
The model file names no subsystems; reactions are grouped by the subsystem or pathway that their identifiers have in BiGG, VMH, KEGG or MetaCyc, so a group may be only a fragment of its pathway.

1. Methylglyoxal synthase, EC 4.2.3.3
   Dihydroxyacetone phosphate -> Methylglyoxal + Phosphate  (cytosol)
   Genes: ALHEKM_02296 (can also be spontaneous)
   Rhea 17937, 17938; KEGG R01016; MetaNetX MNXR101551

2. Aldose reductase (methylglyoxal), EC 1.1.1.-
   H+ + Methylglyoxal + NADPH -> Acetol cytosol + NADP+  (cytosol)
   Genes: ALHEKM_01055 or ALHEKM_01565 or ALHEKM_02244 or ALHEKM_02459 or ALHEKM_03646 or ALHEKM_03678 or ALHEKM_04715
   Rhea 27986, 27987; KEGG R02528; MetaNetX MNXR95788

3. Lactoylglutathione lyase, EC 4.4.1.5
   Reduced glutathione + Methylglyoxal -> (R)-S-Lactoylglutathione  (cytosol)
   Genes: ALHEKM_02548 or ALHEKM_02590 or ALHEKM_05797
   Rhea 19069, 19070; KEGG R02530; MetaNetX MNXR100355

4. Hydroxyacylglutathione hydrolase, EC 3.1.2.6
   H2O + (R)-S-Lactoylglutathione -> Reduced glutathione + H+ + D-Lactate  (cytosol)
   Genes: ALHEKM_03948 or ALHEKM_06756
   Rhea 25245, 25246; KEGG R01736; MetaNetX MNXR100353

Subsystem: Methylglyoxal Metabolism